2-Oxocarboxylic acid metabolism - Corynebacterium ulcerans 210931
KEGG pathway cuq01210
Organism: Corynebacterium ulcerans 210931 (Prokaryotes > Bacteria > Actinomycetota > Corynebacterium)
Projected from a reference pathway through KEGG orthologs, so not all of it need apply to this organism.
Class: Pathway map

## Valine/isoleucine biosynthesis, pyruvate => valine / 2-oxobutanoate => isoleucine (module M00019, complete in this genome)
1. Pyruvate => (S)-2-Acetolactate. (S)-2-Acetolactate + CO2 <=> 2 Pyruvate (R00226, EC 2.2.1.6). Catalysed by acetolactate synthase I/II/III large subunit: ilvB (Cul210931_0941); acetolactate synthase I/III small subunit: ilvN (Cul210931_0942).
2. (S)-2-Acetolactate <=> 3-Hydroxy-3-methyl-2-oxobutanoic acid (R05071, EC 1.1.1.86). Catalysed by ketol-acid reductoisomerase: ilvC (Cul210931_0943).
3. 3-Hydroxy-3-methyl-2-oxobutanoic acid => (R)-2,3-Dihydroxy-3-methylbutanoate. (R)-2,3-Dihydroxy-3-methylbutanoate + NADP+ <=> 3-Hydroxy-3-methyl-2-oxobutanoic acid + NADPH + H+ (R04440, EC 1.1.1.86). Catalysed by ketol-acid reductoisomerase: ilvC.
* Alternative to steps 2-3: (S)-2-Acetolactate => (R)-2,3-Dihydroxy-3-methylbutanoate. (R)-2,3-Dihydroxy-3-methylbutanoate + NADP+ <=> (S)-2-Acetolactate + NADPH + H+ (R04439, EC 1.1.1.86). Catalysed by ketol-acid reductoisomerase: ilvC.
4. (R)-2,3-Dihydroxy-3-methylbutanoate => 3-Methyl-2-oxobutanoic acid. (R)-2,3-Dihydroxy-3-methylbutanoate <=> 3-Methyl-2-oxobutanoic acid + H2O (R04441, EC 4.2.1.9). Catalysed by dihydroxy-acid dehydratase: ilvD (Cul210931_0938).
5. 3-Methyl-2-oxobutanoic acid <=> L-Valine. L-Valine + 2-Oxoglutarate <=> 3-Methyl-2-oxobutanoic acid + L-Glutamate (R01214, EC 2.6.1.42). Catalysed by branched-chain amino acid aminotransferase: ilvE (Cul210931_1507).
6. New starting compound: 2-Oxobutanoate => (S)-2-Aceto-2-hydroxybutanoate. Pyruvate + 2-Oxobutanoate <=> (S)-2-Aceto-2-hydroxybutanoate + CO2 (R08648, EC 2.2.1.6). Catalysed by acetolactate synthase I/II/III large subunit: ilvB; acetolactate synthase I/III small subunit: ilvN.
7. (S)-2-Aceto-2-hydroxybutanoate <=> (R)-3-Hydroxy-3-methyl-2-oxopentanoate (R05069, EC 1.1.1.86). Catalysed by ketol-acid reductoisomerase: ilvC.
8. (R)-3-Hydroxy-3-methyl-2-oxopentanoate => (R)-2,3-Dihydroxy-3-methylpentanoate. (R)-2,3-Dihydroxy-3-methylpentanoate + NADP+ <=> (R)-3-Hydroxy-3-methyl-2-oxopentanoate + NADPH + H+ (R05068, EC 1.1.1.86). Catalysed by ketol-acid reductoisomerase: ilvC.
9. (R)-2,3-Dihydroxy-3-methylpentanoate => (S)-3-Methyl-2-oxopentanoic acid. (R)-2,3-Dihydroxy-3-methylpentanoate <=> (S)-3-Methyl-2-oxopentanoic acid + H2O (R05070, EC 4.2.1.9). Catalysed by dihydroxy-acid dehydratase: ilvD.
10. (S)-3-Methyl-2-oxopentanoic acid <=> L-Isoleucine. L-Isoleucine + 2-Oxoglutarate <=> (S)-3-Methyl-2-oxopentanoic acid + L-Glutamate (R02199, EC 2.6.1.42). Catalysed by branched-chain amino acid aminotransferase: ilvE.

## Citrate cycle, first carbon oxidation, oxaloacetate => 2-oxoglutarate (module M00010, complete in this genome)
1. Oxaloacetate + Acetyl-CoA => Citrate. Citrate + CoA <=> Acetyl-CoA + H2O + Oxaloacetate (R00351, EC 2.3.3.1). Catalysed by citrate synthase: gltA (Cul210931_0652).
2. Citrate => Isocitrate. Citrate <=> cis-Aconitate + H2O (R01325, EC 4.2.1.3). Catalysed by aconitate hydratase: acn (Cul210931_1142). Then: Isocitrate <=> cis-Aconitate + H2O (R01900, EC 4.2.1.3). Catalysed by aconitate hydratase: acn. Alternatively: Citrate <=> Isocitrate (R01324, EC 4.2.1.3). Catalysed by aconitate hydratase: acn.
3. Isocitrate => 2-Oxoglutarate. Isocitrate + NADP+ <=> Oxalosuccinate + NADPH + H+ (R01899, EC 1.1.1.42). Catalysed by isocitrate dehydrogenase: icd (Cul210931_0510). Then: Oxalosuccinate <=> 2-Oxoglutarate + CO2 (R00268, EC 1.1.1.42). Catalysed by isocitrate dehydrogenase: icd. Alternatively: Isocitrate + NADP+ <=> 2-Oxoglutarate + CO2 + NADPH + H+ (R00267, EC 1.1.1.42). Catalysed by isocitrate dehydrogenase: icd.

## Ornithine biosynthesis, glutamate => ornithine (module M00028, complete in this genome)
1. L-Glutamate => N-Acetyl-L-glutamate. Acetyl-CoA + L-Glutamate <=> CoA + N-Acetyl-L-glutamate (R00259, EC 2.3.1.1). Catalysed by glutamate N-acetyltransferase / amino-acid N-acetyltransferase: argJ (Cul210931_1011); N-acetylglutamate synthase: Cul210931_1974.
2. N-Acetyl-L-glutamate => N-Acetyl-L-glutamate 5-phosphate. ATP + N-Acetyl-L-glutamate <=> ADP + N-Acetyl-L-glutamate 5-phosphate (R02649, EC 2.7.2.8). Catalysed by acetylglutamate kinase: argB (Cul210931_1012).
3. N-Acetyl-L-glutamate 5-phosphate => N-Acetyl-L-glutamate 5-semialdehyde. N-Acetyl-L-glutamate 5-semialdehyde + Orthophosphate + NADP+ <=> N-Acetyl-L-glutamate 5-phosphate + NADPH + H+ (R03443, EC 1.2.1.38). Catalysed by N-acetyl-gamma-glutamyl-phosphate reductase: argC (Cul210931_1010).
4. N-Acetyl-L-glutamate 5-semialdehyde => N-Acetylornithine. N-Acetylornithine + 2-Oxoglutarate <=> N-Acetyl-L-glutamate 5-semialdehyde + L-Glutamate (R02283, EC 2.6.1.11). Catalysed by acetylornithine/N-succinyldiaminopimelate aminotransferase: argD (Cul210931_1013).
5. N-Acetylornithine => L-Ornithine. N-Acetylornithine + L-Glutamate <=> L-Ornithine + N-Acetyl-L-glutamate (R02282, EC 2.3.1.35). Catalysed by glutamate N-acetyltransferase / amino-acid N-acetyltransferase: argJ.

## Leucine biosynthesis, 2-oxoisovalerate => 2-oxoisocaproate (module M00432, complete in this genome)
1. 3-Methyl-2-oxobutanoic acid + Acetyl-CoA => alpha-Isopropylmalate. alpha-Isopropylmalate + CoA <=> Acetyl-CoA + 3-Methyl-2-oxobutanoic acid + H2O (R01213, EC 2.3.3.13). Catalysed by 2-isopropylmalate synthase: leuA (Cul210931_0215).
2. alpha-Isopropylmalate => (2R,3S)-3-Isopropylmalate. alpha-Isopropylmalate <=> 2-Isopropylmaleate + H2O (R03968, EC 4.2.1.33). Catalysed by 3-isopropylmalate/(R)-2-methylmalate dehydratase large subunit: leuC (Cul210931_0971); 3-isopropylmalate/(R)-2-methylmalate dehydratase small subunit: leuD (Cul210931_0972). Then: (2R,3S)-3-Isopropylmalate <=> 2-Isopropylmaleate + H2O (R04001, EC 4.2.1.33). Catalysed by 3-isopropylmalate/(R)-2-methylmalate dehydratase large subunit: leuC; 3-isopropylmalate/(R)-2-methylmalate dehydratase small subunit: leuD.
3. (2R,3S)-3-Isopropylmalate => 4-Methyl-2-oxopentanoate. (2R,3S)-3-Isopropylmalate + NAD+ <=> (2S)-2-Isopropyl-3-oxosuccinate + NADH + H+ (R04426, EC 1.1.1.85). Catalysed by 3-isopropylmalate dehydrogenase: leuB (Cul210931_0949). Then: 4-Methyl-2-oxopentanoate + CO2 <=> (2S)-2-Isopropyl-3-oxosuccinate (R01652). Non-enzymatic.

## Isoleucine biosynthesis, pyruvate => 2-oxobutanoate (module M00535, partly present)
1. Pyruvate => (R)-2-Methylmalate. Reaction R07399. No gene is listed for this step.
2. (R)-2-Methylmalate => 2-Methylmaleate. (R)-2-Methylmalate <=> 2-Methylmaleate + H2O (R03896, EC 4.2.1.35). Catalysed by 3-isopropylmalate/(R)-2-methylmalate dehydratase large subunit: leuC; 3-isopropylmalate/(R)-2-methylmalate dehydratase small subunit: leuD.
3. 2-Methylmaleate => D-erythro-3-Methylmalate. 2-Methylmaleate + H2O <=> D-erythro-3-Methylmalate (R03898, EC 4.2.1.35). Catalysed by 3-isopropylmalate/(R)-2-methylmalate dehydratase large subunit: leuC; 3-isopropylmalate/(R)-2-methylmalate dehydratase small subunit: leuD.
4. D-erythro-3-Methylmalate => 2-Oxobutanoate. 2-Oxobutanoate + CO2 + NADH + H+ <=> D-erythro-3-Methylmalate + NAD+ (R00994, EC 1.1.1.85). Catalysed by 3-isopropylmalate dehydrogenase: leuB.

## Further reactions
* L-Aspartate => 4-Phospho-L-aspartate. ATP + L-Aspartate <=> ADP + 4-Phospho-L-aspartate (R00480, EC 2.7.2.4). Catalysed by aspartate kinase: lysC (Cul210931_0227).
* 4-Phospho-L-aspartate => L-Aspartate 4-semialdehyde. L-Aspartate 4-semialdehyde + Orthophosphate + NADP+ <=> 4-Phospho-L-aspartate + NADPH + H+ (R02291, EC 1.2.1.11). Catalysed by aspartate-semialdehyde dehydrogenase: asd (Cul210931_0229).
* 2-Oxoglutarate <=> L-Glutamate. L-Alanine + 2-Oxoglutarate <=> Pyruvate + L-Glutamate (R00258, EC 2.6.1.2). Catalysed by alanine-synthesizing transaminase: aspC (Cul210931_2084).
* 2-Oxoglutarate => Succinyl-CoA. 2-Oxoglutarate + CoA + NAD+ <=> Succinyl-CoA + CO2 + NADH + H+ (R08549, EC 1.2.1.105). Catalysed by dihydrolipoyl dehydrogenase: lpd (Cul210931_0287); multifunctional 2-oxoglutarate metabolism enzyme: odhA (Cul210931_0847).
* 2-Oxoadipate => Glutaryl-CoA. 2-Oxoadipate + CoA + NAD+ <=> Glutaryl-CoA + CO2 + NADH + H+ (R01933, EC 1.2.1.-). Catalysed by dihydrolipoyl dehydrogenase: lpd.
* Pyruvate => Acetyl-CoA. Pyruvate + CoA + NAD+ <=> Acetyl-CoA + CO2 + NADH + H+ (R00209, EC 1.2.1.104). Catalysed by pyruvate dehydrogenase E1 component: aceE (Cul210931_1557); dihydrolipoyl dehydrogenase: lpd; pyruvate dehydrogenase E2 component (dihydrolipoyllysine-residue acetyltransferase): aceF (Cul210931_1510).
* (S)-2-Acetolactate => (R)-Acetoin. (S)-2-Acetolactate <=> (R)-Acetoin + CO2 (R02948, EC 4.1.1.5). Catalysed by acetolactate decarboxylase: alsD (Cul210931_0836).
* 3-Methyl-2-oxobutanoic acid => 2-Methylpropanoyl-CoA. 3-Methyl-2-oxobutanoic acid + CoA + NAD+ <=> 2-Methylpropanoyl-CoA + CO2 + NADH + H+ (R01210, EC 1.2.1.25). Catalysed by dihydrolipoyl dehydrogenase: lpd.
* 2-Oxobutanoate <=> (S)-2-Aminobutanoate. (S)-2-Aminobutanoate + 2-Oxoglutarate <=> 2-Oxobutanoate + L-Glutamate (R10991, EC 2.6.1.42). Catalysed by branched-chain amino acid aminotransferase: ilvE.
* (S)-3-Methyl-2-oxopentanoic acid => (S)-2-Methylbutanoyl-CoA. (S)-3-Methyl-2-oxopentanoic acid + CoA + NAD+ <=> (S)-2-Methylbutanoyl-CoA + CO2 + NADH + H+ (R03171, EC 1.2.1.25). Catalysed by dihydrolipoyl dehydrogenase: lpd.
* alpha-Isopropylmalate => (2R,3S)-3-Isopropylmalate. (2R,3S)-3-Isopropylmalate <=> alpha-Isopropylmalate (R10170, EC 4.2.1.33). Catalysed by 3-isopropylmalate/(R)-2-methylmalate dehydratase large subunit: leuC; 3-isopropylmalate/(R)-2-methylmalate dehydratase small subunit: leuD.
* (2R,3S)-3-Isopropylmalate => 4-Methyl-2-oxopentanoate. (2R,3S)-3-Isopropylmalate + NAD+ <=> 4-Methyl-2-oxopentanoate + CO2 + NADH + H+ (R10052, EC 1.1.1.85). Catalysed by 3-isopropylmalate dehydrogenase: leuB.
* 4-Methyl-2-oxopentanoate <=> L-Leucine. L-Leucine + 2-Oxoglutarate <=> 4-Methyl-2-oxopentanoate + L-Glutamate (R01090, EC 2.6.1.42). Catalysed by branched-chain amino acid aminotransferase: ilvE.
* 4-Methyl-2-oxopentanoate => 3-Methylbutanoyl-CoA. 4-Methyl-2-oxopentanoate + CoA + NAD+ <=> 3-Methylbutanoyl-CoA + CO2 + NADH + H+ (R01651, EC 1.2.1.25). Catalysed by dihydrolipoyl dehydrogenase: lpd.
* 2-(2'-Methylthio)ethylmalic acid <=> 3-(2'-Methylthio)ethylmalic acid (R08620, EC 4.2.1.170). Catalysed by 3-isopropylmalate/(R)-2-methylmalate dehydratase large subunit: leuC.
* Links 2-Oxo-5-methylthiopentanoic acid and Homomethionine. 2-Oxo-5-methylthiopentanoic acid + L-Amino acid <=> Homomethionine + 2-Oxo acid (R08622, EC 2.6.1.-). Catalysed by branched-chain amino acid aminotransferase: ilvE.
* 2-(3'-Methylthio)propylmalic acid <=> 3-(3'-Methylthio)propylmalic acid (R08624, EC 4.2.1.170). Catalysed by 3-isopropylmalate/(R)-2-methylmalate dehydratase large subunit: leuC.
* Links 2-Oxo-6-methylthiohexanoic acid and Dihomomethionine. 2-Oxo-6-methylthiohexanoic acid + L-Amino acid <=> Dihomomethionine + 2-Oxo acid (R08626, EC 2.6.1.-). Catalysed by branched-chain amino acid aminotransferase: ilvE.
* 2-(4'-Methylthio)butylmalic acid <=> 3-(4'-Methylthio)butylmalic acid (R08628, EC 4.2.1.170). Catalysed by 3-isopropylmalate/(R)-2-methylmalate dehydratase large subunit: leuC.
* 2-(5'-Methylthio)pentylmalic acid <=> 3-(5'-Methylthio)pentylmalic acid (R08634, EC 4.2.1.170). Catalysed by 3-isopropylmalate/(R)-2-methylmalate dehydratase large subunit: leuC.
* 2-(6'-Methylthio)hexylmalic acid <=> 3-(6'-Methylthio)hexylmalic acid (R08641, EC 4.2.1.170). Catalysed by 3-isopropylmalate/(R)-2-methylmalate dehydratase large subunit: leuC.
* 2-(7'-Methylthio)heptylmalic acid <=> 3-(7'-Methylthio)heptylmalic acid (R08645, EC 4.2.1.170). Catalysed by 3-isopropylmalate/(R)-2-methylmalate dehydratase large subunit: leuC.

## Modules complete in this genome
* Valine/isoleucine biosynthesis, pyruvate => valine / 2-oxobutanoate => isoleucine (M00019)
* Ornithine biosynthesis, glutamate => ornithine (M00028)
* Citrate cycle, first carbon oxidation, oxaloacetate => 2-oxoglutarate (M00010)
* Citrate cycle, second carbon oxidation, 2-oxoglutarate => oxaloacetate (M00011)
* Leucine biosynthesis, 2-oxoisovalerate => 2-oxoisocaproate (M00432)
* Pyruvate oxidation, pyruvate => acetyl-CoA (M00307)
